AGORA2 Escherichia coli 2762100, a genome-scale metabolic model of Escherichia coli 2762100: subsystems with one or two reactions

1. (3S)-3-Hydroxyacyl-CoA:NAD+ oxidoreductase
   (Hydroxymethylphenyl)succinyl-CoA + NAD+ ⇌ Benzoylsuccinyl-CoA + H+ + NADH  (cytosol)
   Genes: EC2762100_RS12120 or EC2762100_RS04050
2. 4-Carboxymethyl-4-methylbut-2-en-1,4-olide methylmutase
   4-Methylmuconolactone ⇌ 3-Methylmuconolactone  (cytosol)
   Genes: WP_001351650.1
Subsystem: Toluene degradation

1. 3-Hydroxypropionyl-CoA hydro-lyase
   3-hydroxypropanoyl-CoA(4-) ⇌ H2O + acryloyl-CoA(4-)  (cytosol)
   Genes: (WP_005766392.1 or EC2762100_RS04050 or EC2762100_RS12120) or (WP_001645387.1 or EC2762100_RS15000)
Subsystem: Carbon fixation pathways in prokaryotes

1. 2-Aminobut-2-enoate aminohydrolase (spontaneous)
   2-Aminobut-2-enoate + H2O ⇌ 2-Oxobutanoate + Ammonium  (cytosol)
   Genes: EC2762100_RS14360
Subsystem: Glycine, serine and threonine metabolism

1. Acyl-CoA:1-O-alk-1-enyl-glycero-3-phosphocholine 2-O-acyltransferase
   Acyl coenzyme A + 1-Alkenylglycerophosphocholine ⇌ Choline plasmalogen + CoA + H+  (cytosol)
   Genes: WP_005763867.1
Subsystem: Ether lipid metabolism

1. biuret amidohydrolase
   Biuret + H2O ⇌ Allophanate + Ammonium  (cytosol)
   Genes: WP_000114984.1 or EC2762100_RS06960
2. Biuret amidohydrolase
   Biuret + H2O + H+ ⇌ CO2 + Ammonium + Urea  (cytosol)
   Genes: EC2762100_RS06960 or WP_000114984.1
Subsystem: Atrazine degradation

1. Benzamide diffusion extracellular to periplasm
   Benzamide [extracellular space] ⇌ Benzamide [periplasm]
Subsystem: Transport, extracellular

1. (3S)-citryl-CoA oxaloacetate-lyase (acetyl-CoA-forming)
   (3S)-Citryl-CoA ⇌ Acetyl-CoA + H+ + Oxaloacetate  (cytosol)
   Genes: EC2762100_RS18705
Subsystem: C5-branched dibasic acid metabolism

1. 3alpha,7alpha,24-trihydroxy-5beta-cholestanoyl-CoA oxidoreductase (NAD)
   25(S)-trihydroxycoprostanoyl-CoA + NAD+ ⇌ 3a,7a-Dihydroxy-5b-24-oxocholestanoyl-CoA + H+ + NADH  (cytosol)
   Genes: EC2762100_RS04050 or EC2762100_RS12120
2. 11-Deoxycorticosterone ketol-isomerase
   11-deoxycorticosterone ⇌ 20-Hydroxy-3-oxopregn-4-en-21-al  (cytosol)
   Genes: EC2762100_RS09760 or WP_000724162.1
Subsystem: Steroid metabolism

1. isochorismatase, EC 3.3.2.1
   H2O + Isochorismate → 2,3-Dihydro-2,3-dihydroxybenzoate + Pyruvate  (cytosol)
   Genes: EC2762100_RS21420
2. 2,3-dihydro-2,3-dihydroxybenzoate dehydrogenase, EC 1.3.1.28
   2,3-Dihydro-2,3-dihydroxybenzoate + NAD+ ⇌ 2,3-Dihydroxybenzoate + H+ + NADH  (cytosol)
   Genes: EC2762100_RS21415
Subsystem: Biosynthesis of siderophore group nonribosomal peptides

1. 2,3-Dimethylmalate pyruvate-lyase
   2,3-Dimethylmalate ⇌ Propionate + Pyruvate  (cytosol)
   Genes: WP_000640005.1
Subsystem: Nicotine degradation

1. (Gibberellin-9),2-oxoglutarate:oxygen oxidoreductase (3beta-hydroxylating)
   2-Oxoglutarate + Gibberellin A9 + O2 ⇌ CO2 + Gibberellin A4 + Succinate  (cytosol)
   Genes: WP_000004024.1
2. (Gibberellin-20),2-oxoglutarate:oxygen oxidoreductase (3beta-hydroxylating)
   2-Oxoglutarate + Gibberellin 20 + O2 → CO2 + Gibberellin 1 + Succinate  (cytosol)
   Genes: WP_000004024.1
Subsystem: Diterpenoid biosynthesis

1. B-galactosidase (Lactulose)
   H2O + Lactulose → D-Fructose + D-Galactose  (cytosol)
   Genes: 1116013.3.322_12.peg
Subsystem: Heparan sulfate degradation

1. glutamyl-tRNA reductase, EC 1.2.1.70
   L-Glutamyl-tRNA(Glu) + H+ + NADPH → L-Glutamate 1-semialdehyde + NADP+ + tRNA (Glu)  (cytosol)
   Genes: EC2762100_RS18240 or WP_004000545.1
2. Glutamyl-tRNA synthetase, EC 6.1.1.17
   ATP + L-glutamate + tRNA (Glu) → AMP + L-Glutamyl-tRNA(Glu) + Diphosphate  (cytosol)
   Genes: EC2762100_RS11635
Subsystem: tRNA Charging

1. Beta-Galactosidase, EC 3.2.1.23
   gibberellin A1(1-) + H2O → GA2 + D-Galactose  (cytosol)
   Genes: EC2762100_RS22580
Subsystem: Glycosphingolipid metabolism

1. Glutathione Peroxidase, EC 1.11.1.9
   5(S)-HPETE(1-) + 2 Reduced glutathione → 5(S)-HETE + Oxidized glutathione + H2O  (cytosol)
   Genes: EC2762100_RS15785 or WP_001154168.1
Subsystem: Arachidonic acid metabolism

1. Propanoyl Coenzyme A C-Acyltransferase cytosolic
   3a,7a-Dihydroxy-5b-24-oxocholestanoyl-CoA + CoA → chenodeoxycholoyl coenzyme a + Propanoyl-CoA  (cytosol)
   Genes: EC2762100_RS22590 or WP_001335915.1
2. Alcohol Dehydrogenase Bile Acid Biosynthesis
   NAD+ + 5beta-cholestane-3alpha,7alpha,26-triol ⇌ H+ + NADH + 3alpha,7alpha-dihydroxy-5beta-cholestan-26-al  (cytosol)
   Genes: WP_071596638.1 or EC2762100_RS29355 or EC2762100_RS22665 or WP_000741518.1 or EC2762100_RS05405 or EC2762100_RS01955 or EC2762100_RS16865 or WP_001301151.1 or WP_001058802.1 or EC2762100_RS18095
Subsystem: Bile acid synthesis

1. 3-Sulfoalanine Carboxy-Lyase, EC 4.1.1.15, 4.1.1.29
   L-cysteate(1-) + H+ → CO2 + Taurine  (cytosol)
   Genes: WP_001615457.1 or WP_001556203.1
2. L-arginine:taurine amidinotransferase
   L-arginine + Taurine ⇌ Ornithine + Taurocyamine  (cytosol)
   Genes: EC2762100_RS03550 or WP_000130189.1 or EC2762100_RS11300 or EC2762100_RS23985 or EC2762100_RS20005
Subsystem: Taurine and hypotaurine metabolism

1. [Protein]-L-serine epimerase
   Protein serine ⇌ [Protein]-D-serine  (cytosol)
   Genes: EC2762100_RS00945 or WP_071598268.1 or EC2762100_RS03450 or WP_000490354.1_B or WP_000490354.1_A or EC2762100_RS11380
2. ATP:protein-L-histidine N(pi)-phosphotransferase
   ATP + Protein histidine → ADP + H+ + Protein N-pros-phosphohistidine  (cytosol)
   Genes: WP_000095707.1 or EC2762100_RS07735 or EC2762100_RS12335
Subsystem: Histone phosphorylation

1. cis-2-Methyl-5-isopropylhexa-2,5-dienal dehydrogenase
   cis-2-Methyl-5-isopropylhexa-2,5-dienal + H2O + NAD+ ⇌ cis-2-Methyl-5-isopropylhexa-2,5-dienoic acid + 2 H+ + NADH  (cytosol)
   Genes: EC2762100_RS06235 or WP_000799956.1
2. trans-2-Methyl-5-isopropylhexa-2,5-dienal dehydrogenase
   H2O + NAD+ + trans-2-Methyl-5-isopropylhexa-2,5-dienal ⇌ 2 H+ + NADH + trans-2-Methyl-5-isopropylhexa-2,5-dienoic acid  (cytosol)
   Genes: EC2762100_RS06235 or WP_000799956.1
Subsystem: Limonene and pinene degradation

1. Spore photoproduct lyase (EC 4.1.99.-)
   2-Methylnaphthalene + Fumarate → Naphthyl-2-methyl-succinic acid  (cytosol)
   Genes: WP_001076997.1
2. Acetyl-CoA:acetoacetyl-CoA transferase, alpha subunit (EC 2.8.3.8), EC 2.8.3.-
   Naphthyl-2-methyl-succinic acid + Succinyl-CoA ⇌ Naphthyl-2-methyl-succinyl-CoA + Succinate  (cytosol)
   Genes: (EC2762100_RS12720 or EC2762100_RS15880) and (EC2762100_RS15880 or EC2762100_RS12715)
Subsystem: Naphthalene degradation

1. Ornithine racemase
   Ornithine ⇌ D-ornithinium(1+)  (cytosol)
   Genes: EC2762100_RS04050 or EC2762100_RS12120
Subsystem: D-Arginine and D-ornithine metabolism

1. (Z)-phenylacetaldehyde-oxime hydro-lyase
   (Z)-Phenylacetaldehyde oxime ⇌ Benzyl cyanide + H2O  (cytosol)
   Genes: EC2762100_RS18345 or WP_005766091.1 or WP_005762809.1 or EC2762100_RS03030
Subsystem: Cyanoamino acid metabolism

1. (R)-Pantetheine Amidohydrolase, EC 3.5.1.92
   H2O + pantetheine → cysteaminium + (R)-Pantothenate  (cytosol)
   Genes: EC2762100_RS15630 or WP_001735323.1
2. ATP:Pantothenate 4-Phosphotransferase, EC 2.7.1.33
   N-[(R)-pantothenoyl]-L-cysteinate + ATP ⇌ N-((R)-4-Phosphopantothenoyl)-L-cysteine + ADP + H+  (cytosol)
   Genes: EC2762100_RS03285
Subsystem: CoA catabolism

1. Inorganic Diphosphatase, EC 3.6.1.1
   H2O + Diphosphate → H+ + 2 phosphate  (cytosol)
   Genes: (EC2762100_RS02145 or WP_005766413.1) or WP_000917138.1
Subsystem: Oxidative phosphorylation

1. RE1944, EC 2.3.1.65
   ATP + Lipoate ⇌ lipoyl-AMP(1-) + Diphosphate  (cytosol)
   Genes: EC2762100_RS01115 or EC2762100_RS01120
Subsystem: Lipoate metabolism

1. Sedoheptulose 1,7-bisphosphate 1-phosphohydrolase
   H2O + Sedoheptulose 1,7-bisphosphate → phosphate + Sedoheptulose 7-phosphate  (cytosol)
   Genes: EC2762100_RS13885
Subsystem: Carbon fixation in photosynthetic organisms

1. S-Adenosyl-L-methionine:unsaturated-phospholipid methyltransferase
   S-Adenosyl-L-methionine + Phospholipid olefinic fatty acid ⇌ S-Adenosyl-L-homocysteine + H+ + Phospholipid methylene fatty acid  (cytosol)
   Genes: EC2762100_RS04105
Subsystem: Isoquinoline alkaloid biosynthesis

1. Selenophosphate Synthase, EC 2.7.9.3
   ATP + H2O + Selenide → AMP + phosphate + Selenophosphate  (cytosol)
   Genes: EC2762100_RS15515 or WP_005762854.1
Subsystem: Selenoamino acid metabolism